Carotenoid biosynthesis in Chlorobium limicola (strain DSM 245 / NBRC 103803)
Subsystem of Path2Models BMID000000141153, a genome-scale metabolic model of Chlorobium limicola (strain DSM 245 / NBRC 103803). It holds 30 reactions and 10 genes.
The model assigns no subsystems; reactions are grouped by the KEGG pathway of their KEGG reaction, so a group may be only a fragment of its pathway. Arrows are two-way because the pipeline did not curate directions.

1. R07858 (MNXR17618_i)
   Isorenieratene <-> beta-Isorenieratene  (intracellular)
   Genes: Clim_1747
   KEGG R07858

2. R07857 (MNXR17617_i)
   all-trans-beta-carotene <-> beta-Isorenieratene  (intracellular)
   Genes: Clim_1747
   KEGG R07857

3. lycopene hydro-lyase (1-hydroxy-1,2-dihydrolycopene-forming) (MNXR17367_i), EC 4.2.1.131
   H2O + 3,4-Dihydroanhydrorhodovibrin <-> 3',4'-Dihydrorhodovibrin  (intracellular)
   Genes: Clim_0360
   KEGG R07528

4. lycopene hydro-lyase (1-hydroxy-1,2-dihydrolycopene-forming) (MNXR17361_i), EC 4.2.1.131
   H2O + anhydrorhodovibrin <-> rhodovibrin  (intracellular)
   Genes: Clim_0360
   KEGG R07522

5. lycopene hydro-lyase (1-hydroxy-1,2-dihydrolycopene-forming) (MNXR9573_i), EC 4.2.1.131
   H2O + lycopene <-> rhodopin  (intracellular)
   Genes: Clim_0360
   KEGG R07519

6. lycopene hydro-lyase (1-hydroxy-1,2-dihydrolycopene-forming) (MNXR17377_i), EC 4.2.1.131
   H2O + spheroiden-2-one <-> Hydroxyspheroidenone  (intracellular)
   Genes: Clim_0360
   KEGG R07539

7. lycopene hydro-lyase (1-hydroxy-1,2-dihydrolycopene-forming) (MNXR17374_i), EC 4.2.1.131
   H2O + spheroidene <-> Hydroxyspheroidene  (intracellular)
   Genes: Clim_0360
   KEGG R07536

8. carotenoid beta-end group lyase (decyclizing) (MNXR15454_i), EC 5.5.1.19
   all-trans-beta-carotene <-> gamma-carotene  (intracellular)
   Genes: Clim_2017
   KEGG R03824

9. R07541 (MNXR17379_i)
   gamma-carotene <-> Chlorobactene  (intracellular)
   Genes: Clim_1747
   KEGG R07541

10. lycopene hydro-lyase (1-hydroxy-1,2-dihydrolycopene-forming) (MNXR17381_i), EC 4.2.1.131
   H2O + Chlorobactene <-> Hydroxychlorobactene  (intracellular)
   Genes: Clim_0360
   KEGG R07543

11. R07544 (MNXR17382_i)
   Hydroxychlorobactene <-> Hydroxychlorobactene glucoside  (intracellular)
   Genes: Clim_2168
   KEGG R07544

12. R07545 (MNXR17383_i)
   Hydroxychlorobactene glucoside <-> Hydroxychlorobactene glucoside ester  (intracellular)
   Genes: Clim_1188
   KEGG R07545

13. lycopene hydro-lyase (1-hydroxy-1,2-dihydrolycopene-forming) (MNXR17356_i), EC 4.2.1.131
   gamma-carotene + H2O <-> 1'-Hydroxy-gamma-carotene  (intracellular)
   Genes: Clim_0360
   KEGG R07516

14. R07546 (MNXR17384_i)
   1'-Hydroxy-gamma-carotene <-> 1'-Hydroxy-gamma-carotene glucoside  (intracellular)
   Genes: Clim_2168
   KEGG R07546

15. R07547 (MNXR17385_i)
   1'-Hydroxy-gamma-carotene glucoside <-> 1'-Hydroxy-gamma-carotene glucoside ester  (intracellular)
   Genes: Clim_1188
   KEGG R07547

16. carotenoid beta-end group lyase (decyclizing) (MNXR16029_i), EC 5.5.1.19
   lycopene <-> gamma-carotene  (intracellular)
   Genes: Clim_2017
   KEGG R05341

17. Geranylgeranyl-diphosphate:geranylgeranyl-diphosphate geranylgeranyltransferase (MNXR57020_i), EC 2.5.1.32, 2.5.1.99
   2 Geranylgeranyl diphosphate <-> diphosphate(3-) + (1R,2R,3R)-prephytoene diphosphate  (intracellular)
   Genes: Clim_1585
   KEGG R02065

18. prephytoene diphosphate:geranylgeranyl-diphosphate geranylgeranyltransferase (MNXR15602_i), EC 2.5.1.32
   diphosphate(3-) + 15-cis-phytoene <-> (1R,2R,3R)-prephytoene diphosphate  (intracellular)
   Genes: Clim_1585
   KEGG R04218

19. prephytoene diphosphate:geranylgeranyl-diphosphate geranylgeranyltransferase (MNXR8603_i), EC 2.5.1.32, 2.5.1.99
   diphosphate(3-) + all-trans-phytoene <-> (1R,2R,3R)-prephytoene diphosphate  (intracellular)
   Genes: Clim_1585 or MetaCyc_GHUH_1624_MONOMER
   KEGG R07270

20. farnesyl-diphosphate:farnesyl-diphosphate farnesyltransferase (MNXR59177_i), EC 2.5.1.-, 2.5.1.103, 2.5.1.21, 2.5.1.96
   2 Farnesyl diphosphate <-> diphosphate(3-) + presqualene diphosphate  (intracellular)
   Genes: MetaCyc_GHUH_1624_MONOMER
   KEGG R00702

21. 9,9'-dicis-zeta-carotene:quinone oxidoreductase (MNXR61205_i), EC 1.3.5.6
   a quinone + 9,9'-di-cis-zeta-carotene <-> a quinol + 7,9,9'-tri-cis-neurosporene  (intracellular)
   Genes: Clim_0916
   KEGG R09656

22. 7,9,9'-tricis-neurosporene:quinone oxidoreductase (MNXR61206_i), EC 1.3.5.6
   a quinone + 7,9,9'-tri-cis-neurosporene <-> 7,7',9,9'-tetra-cis-lycopene + a quinol  (intracellular)
   Genes: Clim_0916
   KEGG R09658

23. 7,9,7',9'-tetracis-lycopene cis-trans-isomerase (MNXR17353_i), EC 5.2.1.13
   lycopene <-> 7,7',9,9'-tetra-cis-lycopene  (intracellular)
   Genes: Clim_0766
   KEGG R07512

24. lycopene hydro-lyase (1-hydroxy-1,2-dihydrolycopene-forming) (MNXR17371_i), EC 4.2.1.131
   H2O + neurosporene <-> 1-hydroxyneurosporene  (intracellular)
   Genes: Clim_0360
   KEGG R07532

25. Neurosporene, hydrogen-donor:oxygen oxidoreductase (MNXR59719_i), EC 1.3.5.6, 1.3.99.26, 1.3.99.30, 1.3.99.31
   2 H2O + lycopene + an oxidized electron acceptor <-> AH2 + dioxygen + neurosporene  (intracellular)
   Genes: Clim_0916
   KEGG R04800

26. zeta-Carotene, hydrogen-donor:oxygen oxidoreductase (MNXR59717_i), EC 1.3.5.6, 1.3.99.26, 1.3.99.28, 1.3.99.30, 1.3.99.31
   2 H2O + an oxidized electron acceptor + neurosporene <-> all-trans-zeta-carotene + AH2 + dioxygen  (intracellular)
   Genes: Clim_0916
   KEGG R04798

27. 15-cis-phytoene:acceptor oxidoreductase (MNXR59715_i), EC 1.3.5.5, 1.3.99.-, 1.3.99.28, 1.3.99.29, 1.3.99.30, 1.3.99.31
   all-trans-zeta-carotene + AH2 <-> all-trans-phytofluene + an oxidized electron acceptor  (intracellular)
   Genes: Clim_0877
   KEGG R04787

28. 15-cis-phytoene:plastoquinone oxidoreductase (MNXR59714_i), EC 1.3.5.5
   all-trans-phytofluene + AH2 <-> all-trans-phytoene + an oxidized electron acceptor  (intracellular)
   Genes: Clim_0877
   KEGG R04786

29. 15-cis-phytoene:plastoquinone oxidoreductase (MNXR36652_i), EC 1.3.5.5
   15-cis-phytoene + Plastoquinone <-> 15,9'-di-cis-phytofluene + Plastoquinol  (intracellular)
   Genes: Clim_0877
   KEGG R09653

30. 15,9'-dicis-phytofluene:plastoquinone oxidoreductase (MNXR36653_i), EC 1.3.5.5
   9,9',15-tri-cis-zeta-carotene + Plastoquinol <-> 15,9'-di-cis-phytofluene + Plastoquinone  (intracellular)
   Genes: Clim_0877
   KEGG R09654